# Streptomycin biosynthesis - Limosilactobacillus reuteri I5007
KEGG pathway lrt00521
Organism: Limosilactobacillus reuteri I5007 (Prokaryotes > Bacteria > Bacilli > Limosilactobacillus)
Projected from a reference pathway through KEGG orthologs, so not all of it need apply to this organism.
Class: Metabolism > Biosynthesis of other secondary metabolites

dTDP-L-Rha biosynthesis, Glc-1P => dTDP-L-Rha (module M00793, complete in this genome):
(1) D-Glucose 1-phosphate => dTDP-glucose. dTTP + D-Glucose 1-phosphate <=> Diphosphate + dTDP-glucose (R02328, EC 2.7.7.24). Catalysed by glucose-1-phosphate thymidylyltransferase: LRI_0624.
(2) dTDP-glucose => dTDP-4-oxo-6-deoxy-D-glucose. dTDP-glucose <=> dTDP-4-oxo-6-deoxy-D-glucose + H2O (R06513, EC 4.2.1.46). Catalysed by dTDP-glucose 4,6-dehydratase: LRI_0626, LRI_0890.
(3) dTDP-4-oxo-6-deoxy-D-glucose <=> dTDP-4-dehydro-beta-L-rhamnose (R06514, EC 5.1.3.13). Catalysed by dTDP-4-dehydrorhamnose 3,5-epimerase: LRI_0625.
(4) dTDP-4-dehydro-beta-L-rhamnose => dTDP-L-rhamnose. dTDP-L-rhamnose + NADP+ <=> dTDP-4-dehydro-beta-L-rhamnose + NADPH + H+ (R02777, EC 1.1.1.133). Catalysed by dTDP-4-dehydrorhamnose reductase: LRI_0627.

Further reactions:
* D-Glucose 1-phosphate <=> D-Glucose 6-phosphate (R08639, EC 5.4.2.2). Catalysed by phosphoglucomutase: LRI_1560.
* 1D-myo-Inositol 3-phosphate => myo-Inositol. 1D-myo-Inositol 3-phosphate + H2O <=> myo-Inositol + Orthophosphate (R01187, EC 3.1.3.25). Catalysed by myo-inositol-1(or 4)-monophosphatase: LRI_1270.
* D-Glucose => D-Glucose 6-phosphate. ATP + D-Glucose <=> ADP + D-Glucose 6-phosphate (R00299, EC 2.7.1.2). Catalysed by glucokinase: LRI_0764.

Modules complete in this genome:
* dTDP-L-Rha biosynthesis, Glc-1P => dTDP-L-Rha (M00793)
